One subsystem of AGORA2 Escherichia coli MP021017 6, a genome-scale metabolic model of Escherichia coli MP021017 6, version 2.01: 1152 reactions (part 1 of 5).

1. 1,5-Diaminopentane diffusion extracellular to periplasm
   1,5-Diaminopentane [extracellular space] <-> 1,5-Diaminopentane [periplasm]

2. Lysine/Cadaverine antiporter, periplasmatic
   1,5-Diaminopentane [cytosol] + H+ [periplasm] + L-lysine [periplasm] <-> 1,5-Diaminopentane [periplasm] + H+ [cytosol] + L-lysine [cytosol]

3. L-lysine reversible transport via proton symport, periplasmatic
   H+ [periplasm] + L-lysine [periplasm] <-> H+ [cytosol] + L-lysine [cytosol]

4. L-lysine transport out via proton antiport (cytoplasm to extracellular), periplasmatic
   H+ [periplasm] + L-lysine [cytosol] -> H+ [cytosol] + L-lysine [periplasm]

5. L-lysine diffusion extracellular to periplasm
   L-lysine [extracellular space] <-> L-lysine [periplasm]

6. 1,5-Diaminopentane (cadaverine) export, periplasmatic
   1,5-Diaminopentane [cytosol] -> 1,5-Diaminopentane [periplasm]

7. 1-hydroxy S-ibuprofen-glucuronide diffusion extracellular to periplasm
   1-hydroxy S-ibuprofen-glucuronide [extracellular space] <-> 1-hydroxy S-ibuprofen-glucuronide [periplasm]

8. Glucuronate transport in via proton symport (in),1-hydroxy S-ibuprofen-glucuronide, periplasmatic
   1-hydroxy S-ibuprofen-glucuronide [periplasm] + H+ [periplasm] -> 1-hydroxy S-ibuprofen-glucuronide [cytosol] + H+ [cytosol]

9. beta-glucuronidase reaction product export,1-hydroxy S-ibuprofen, periplasmatic
   1-hydroxy S-ibuprofen [cytosol] -> 1-hydroxy S-ibuprofen [periplasm]

10. 1-hydroxy S-ibuprofen diffusion extracellular to periplasm
   1-hydroxy S-ibuprofen [extracellular space] <-> 1-hydroxy S-ibuprofen [periplasm]

11. 1-OH-midazolam-glucuronide diffusion extracellular to periplasm
   1-OH-midazolam-glucuronide [extracellular space] <-> 1-OH-midazolam-glucuronide [periplasm]

12. Glucuronate transport in via proton symport 1-OH-midazolam-glucuronide, periplasmatic
   1-OH-midazolam-glucuronide [periplasm] + H+ [periplasm] -> 1-OH-midazolam-glucuronide [cytosol] + H+ [cytosol]

13. beta-glucuronidase reaction product export 1-OH-midazolam, periplasmatic
   1-OH-midazolam [cytosol] -> 1-OH-midazolam [periplasm]

14. 1-OH-midazolam diffusion extracellular to periplasm
   1-OH-midazolam [extracellular space] <-> 1-OH-midazolam [periplasm]

15. 2-Dehydro-3-deoxy-D-gluconate diffusion extracellular to periplasm
   2-Dehydro-3-deoxy-D-gluconate [extracellular space] <-> 2-Dehydro-3-deoxy-D-gluconate [periplasm]

16. 2-dehydro-3-deoxy-D-gluconate transport via proton symport, reversible, periplasmatic
   2-Dehydro-3-deoxy-D-gluconate [periplasm] + H+ [periplasm] <-> 2-Dehydro-3-deoxy-D-gluconate [cytosol] + H+ [cytosol]

17. 2-Demethylmenaquinone 8 diffusion extracellular to periplasm
   2-Demethylmenaquinone 8 [extracellular space] <-> 2-Demethylmenaquinone 8 [periplasm]

18. 2-Demethylmenaquinone 8 uptake via ABC transporter, periplasmatic
   2-Demethylmenaquinone 8 [periplasm] + ATP [cytosol] + H2O [cytosol] -> 2-Demethylmenaquinone 8 [cytosol] + ADP [cytosol] + H+ [cytosol] + phosphate [cytosol]

19. 2-hydroxy-atorvastatin-acyl-glucuronide diffusion extracellular to periplasm
   2-hydroxy-atorvastatin-acyl-glucuronide [extracellular space] <-> 2-hydroxy-atorvastatin-acyl-glucuronide [periplasm]

20. Glucuronate transport in via proton symport 2-hydroxy-atorvastatin-acyl-glucuronide, periplasmatic
   2-hydroxy-atorvastatin-acyl-glucuronide [periplasm] + H+ [periplasm] -> 2-hydroxy-atorvastatin-acyl-glucuronide [cytosol] + H+ [cytosol]

21. beta-glucuronidase reaction product export 2-hydroxy-atorvastatin-acid / ortho-hydroxy-atorvastatin acid, periplasmatic
   2-hydroxy-atorvastatin-acid / ortho-hydroxy-atorvastatin acid [cytosol] -> 2-hydroxy-atorvastatin-acid / ortho-hydroxy-atorvastatin acid [periplasm]

22. 2-hydroxy-atorvastatin-acid / ortho-hydroxy-atorvastatin acid diffusion extracellular to periplasm
   2-hydroxy-atorvastatin-acid / ortho-hydroxy-atorvastatin acid [extracellular space] <-> 2-hydroxy-atorvastatin-acid / ortho-hydroxy-atorvastatin acid [periplasm]

23. 2-hydroxy-atorvastatin-lactone-glucuronide diffusion extracellular to periplasm
   2-hydroxy-atorvastatin-lactone-glucuronide [extracellular space] <-> 2-hydroxy-atorvastatin-lactone-glucuronide [periplasm]

24. Glucuronate transport in via proton symport 2-hydroxy-atorvastatin-lactone-glucuronide, periplasmatic
   2-hydroxy-atorvastatin-lactone-glucuronide [periplasm] + H+ [periplasm] -> 2-hydroxy-atorvastatin-lactone-glucuronide [cytosol] + H+ [cytosol]

25. beta-glucuronidase reaction product export 2-hydroxy-atorvastatin-lactone / ortho-hydroxy-atorvastatin lactone, periplasmatic
   2-hydroxy-atorvastatin-lactone / ortho-hydroxy-atorvastatin lactone [cytosol] -> 2-hydroxy-atorvastatin-lactone / ortho-hydroxy-atorvastatin lactone [periplasm]

26. 2-hydroxy-atorvastatin-lactone / ortho-hydroxy-atorvastatin lactone diffusion extracellular to periplasm
   2-hydroxy-atorvastatin-lactone / ortho-hydroxy-atorvastatin lactone [extracellular space] <-> 2-hydroxy-atorvastatin-lactone / ortho-hydroxy-atorvastatin lactone [periplasm]

27. 2-hydroxy S-ibuprofen-glucuronide diffusion extracellular to periplasm
   2-hydroxy S-ibuprofen-glucuronide [extracellular space] <-> 2-hydroxy S-ibuprofen-glucuronide [periplasm]

28. Glucuronate transport in via proton symport (in),2-hydroxy S-ibuprofen-glucuronide, periplasmatic
   2-hydroxy S-ibuprofen-glucuronide [periplasm] + H+ [periplasm] -> 2-hydroxy S-ibuprofen-glucuronide [cytosol] + H+ [cytosol]

29. beta-glucuronidase reaction product export,2-hydroxy-S-ibuprofen, periplasmatic
   2-hydroxy-S-ibuprofen [cytosol] -> 2-hydroxy-S-ibuprofen [periplasm]

30. 2-hydroxy-S-ibuprofen diffusion extracellular to periplasm
   2-hydroxy-S-ibuprofen [extracellular space] <-> 2-hydroxy-S-ibuprofen [periplasm]

31. 2-Hydroxyphenylacetate diffusion extracellular to periplasm
   2-Hydroxyphenylacetate [extracellular space] <-> 2-Hydroxyphenylacetate [periplasm]

32. 2-Hydroxyphenylacetate transport in via proton symport reversible, periplasmatic
   2-Hydroxyphenylacetate [periplasm] + H+ [periplasm] <-> 2-Hydroxyphenylacetate [cytosol] + H+ [cytosol]

33. 2-Oxobutanoate diffusion extracellular to periplasm
   2-Oxobutanoate [extracellular space] <-> 2-Oxobutanoate [periplasm]

34. 2-Oxobutanoate transport via proton symport, reversible, periplasmatic
   2-Oxobutanoate [periplasm] + H+ [periplasm] <-> 2-Oxobutanoate [cytosol] + H+ [cytosol]

35. 2-Hydroxy Carbamazepine Glucuronide diffusion extracellular to periplasm
   2-Hydroxy Carbamazepine Glucuronide [extracellular space] <-> 2-Hydroxy Carbamazepine Glucuronide [periplasm]

36. Glucuronate transport in via proton symport 2-Hydroxy Carbamazepine Glucuronide, periplasmatic
   2-Hydroxy Carbamazepine Glucuronide [periplasm] + H+ [periplasm] -> 2-Hydroxy Carbamazepine Glucuronide [cytosol] + H+ [cytosol]

37. beta-glucuronidase reaction product export 2-Hydroxycarbamazepine, periplasmatic
   2-Hydroxycarbamazepine [cytosol] -> 2-Hydroxycarbamazepine [periplasm]

38. 2-Hydroxycarbamazepine diffusion extracellular to periplasm
   2-Hydroxycarbamazepine [extracellular space] <-> 2-Hydroxycarbamazepine [periplasm]

39. 2-Hydroxymetronidazole Glucuronide diffusion extracellular to periplasm
   2-Hydroxymetronidazole Glucuronide [extracellular space] <-> 2-Hydroxymetronidazole Glucuronide [periplasm]

40. Glucuronate transport in via proton symport 2-Hydroxymetronidazole Glucuronide, periplasmatic
   2-Hydroxymetronidazole Glucuronide [periplasm] + H+ [periplasm] -> 2-Hydroxymetronidazole Glucuronide [cytosol] + H+ [cytosol]

41. beta-glucuronidase reaction product export 2-Hydroxymetronidazole, periplasmatic
   2-Hydroxymetronidazole [cytosol] -> 2-Hydroxymetronidazole [periplasm]

42. 2-Hydroxymetronidazole diffusion extracellular to periplasm
   2-Hydroxymetronidazole [extracellular space] <-> 2-Hydroxymetronidazole [periplasm]

43. (3,4-dihydroxyphenyl)acetate diffusion extracellular to periplasm
   (3,4-dihydroxyphenyl)acetate [extracellular space] <-> (3,4-dihydroxyphenyl)acetate [periplasm]

44. (3,4-dihydroxyphenyl)acetate transport in via proton symport reversible, periplasmatic
   (3,4-dihydroxyphenyl)acetate [periplasm] + H+ [periplasm] <-> (3,4-dihydroxyphenyl)acetate [cytosol] + H+ [cytosol]

45. L-dopa diffusion extracellular to periplasm
   L-dopa [extracellular space] <-> L-dopa [periplasm]

46. L-Dopa/Dopamine antiport, periplasmatic
   L-dopa [periplasm] + Dopamine [cytosol] <-> L-dopa [cytosol] + Dopamine [periplasm]

47. Dopamine diffusion extracellular to periplasm
   Dopamine [extracellular space] <-> Dopamine [periplasm]

48. 3-hydroxy S-ibuprofen-glucuronide diffusion extracellular to periplasm
   3-hydroxy S-ibuprofen-glucuronide [extracellular space] <-> 3-hydroxy S-ibuprofen-glucuronide [periplasm]

49. Glucuronate transport in via proton symport (in),3-hydroxy S-ibuprofen-glucuronide, periplasmatic
   3-hydroxy S-ibuprofen-glucuronide [periplasm] + H+ [periplasm] -> 3-hydroxy S-ibuprofen-glucuronide [cytosol] + H+ [cytosol]

50. beta-glucuronidase reaction product export,3-hydroxy S-ibuprofen, periplasmatic
   3-hydroxy S-ibuprofen [cytosol] -> 3-hydroxy S-ibuprofen [periplasm]

51. 3-hydroxy S-ibuprofen diffusion extracellular to periplasm
   3-hydroxy S-ibuprofen [extracellular space] <-> 3-hydroxy S-ibuprofen [periplasm]

52. 3-Hydroxyphenylacetate diffusion extracellular to periplasm
   3-Hydroxyphenylacetate [extracellular space] <-> 3-Hydroxyphenylacetate [periplasm]

53. 3-Hydroxyphenylacetate transport in via proton symport reversible, periplasmatic
   3-Hydroxyphenylacetate [periplasm] + H+ [periplasm] <-> 3-Hydroxyphenylacetate [cytosol] + H+ [cytosol]

54. beta-glucuronidase reaction product export 3-methoxy-acetaminophen, periplasmatic
   3-methoxy-acetaminophen [cytosol] -> 3-methoxy-acetaminophen [periplasm]

55. 3-methoxy-acetaminophen diffusion extracellular to periplasm
   3-methoxy-acetaminophen [extracellular space] <-> 3-methoxy-acetaminophen [periplasm]

56. 3-Hydroxy Carbamazepine Glucuronide diffusion extracellular to periplasm
   3-Hydroxy Carbamazepine Glucuronide [extracellular space] <-> 3-Hydroxy Carbamazepine Glucuronide [periplasm]

57. Glucuronate transport in via proton symport 3-Hydroxy Carbamazepine Glucuronide, periplasmatic
   3-Hydroxy Carbamazepine Glucuronide [periplasm] + H+ [periplasm] -> 3-Hydroxy Carbamazepine Glucuronide [cytosol] + H+ [cytosol]

58. beta-glucuronidase reaction product export 3-Hydroxycarbamazepine, periplasmatic
   3-Hydroxycarbamazepine [cytosol] -> 3-Hydroxycarbamazepine [periplasm]

59. 3-Hydroxycarbamazepine diffusion extracellular to periplasm
   3-Hydroxycarbamazepine [extracellular space] <-> 3-Hydroxycarbamazepine [periplasm]

60. 3-Hydroxydesloratadine Glucuronide diffusion extracellular to periplasm
   3-Hydroxydesloratadine Glucuronide [extracellular space] <-> 3-Hydroxydesloratadine Glucuronide [periplasm]

61. Glucuronate transport in via proton symport 3-Hydroxydesloratadine Glucuronide, periplasmatic
   3-Hydroxydesloratadine Glucuronide [periplasm] + H+ [periplasm] -> 3-Hydroxydesloratadine Glucuronide [cytosol] + H+ [cytosol]

62. beta-glucuronidase reaction product export 3-Hydroxydesloratadine, periplasmatic
   3-Hydroxydesloratadine [cytosol] -> 3-Hydroxydesloratadine [periplasm]

63. 3-Hydroxydesloratadine diffusion extracellular to periplasm
   3-Hydroxydesloratadine [extracellular space] <-> 3-Hydroxydesloratadine [periplasm]

64. 3-Hydroxy N-Desethylamiodarone Glucuronide (3-Hydroxy_MDEA_Glc) (M15) diffusion extracellular to periplasm
   3-Hydroxy N-Desethylamiodarone Glucuronide (3-Hydroxy_MDEA_Glc) (M15) [extracellular space] <-> 3-Hydroxy N-Desethylamiodarone Glucuronide (3-Hydroxy_MDEA_Glc) (M15) [periplasm]

65. Glucuronate transport in via proton symport 3-Hydroxy N-Desethylamiodarone Glucuronide (3-Hydroxy_MDEA_Glc) (M15), periplasmatic
   3-Hydroxy N-Desethylamiodarone Glucuronide (3-Hydroxy_MDEA_Glc) (M15) [periplasm] + H+ [periplasm] -> 3-Hydroxy N-Desethylamiodarone Glucuronide (3-Hydroxy_MDEA_Glc) (M15) [cytosol] + H+ [cytosol]

66. beta-glucuronidase reaction product export 3-Hydroxy N-Desethylamiodarone (3-Hydroxy_MDEA) (M8), periplasmatic
   3-Hydroxy N-Desethylamiodarone (3-Hydroxy_MDEA) (M8) [cytosol] -> 3-Hydroxy N-Desethylamiodarone (3-Hydroxy_MDEA) (M8) [periplasm]

67. 3-Hydroxy N-Desethylamiodarone (3-Hydroxy_MDEA) (M8) diffusion extracellular to periplasm
   3-Hydroxy N-Desethylamiodarone (3-Hydroxy_MDEA) (M8) [extracellular space] <-> 3-Hydroxy N-Desethylamiodarone (3-Hydroxy_MDEA) (M8) [periplasm]

68. 3-Hydroxymorphinan O-Glucuronide diffusion extracellular to periplasm
   3-Hydroxymorphinan O-Glucuronide [extracellular space] <-> 3-Hydroxymorphinan O-Glucuronide [periplasm]

69. Glucuronate transport in via proton symport 3-Hydroxymorphinan O-Glucuronide, periplasmatic
   3-Hydroxymorphinan O-Glucuronide [periplasm] + H+ [periplasm] -> 3-Hydroxymorphinan O-Glucuronide [cytosol] + H+ [cytosol]

70. beta-glucuronidase reaction product export 3-Hydroxymorphinan, periplasmatic
   3-Hydroxymorphinan [cytosol] -> 3-Hydroxymorphinan [periplasm]

71. 3-Hydroxymorphinan diffusion extracellular to periplasm
   3-Hydroxymorphinan [extracellular space] <-> 3-Hydroxymorphinan [periplasm]

72. 4-Aminobutanoate diffusion extracellular to periplasm
   4-Aminobutanoate [extracellular space] <-> 4-Aminobutanoate [periplasm]

73. 4-aminobutyrate reversible transport in via proton symport, irreversible, periplasmatic
   4-Aminobutanoate [periplasm] + H+ [periplasm] -> 4-Aminobutanoate [cytosol] + H+ [cytosol]

74. 4-aminobutyrate/glutamate antiport, periplasmatic
   4-Aminobutanoate [cytosol] + L-glutamate [periplasm] <-> 4-Aminobutanoate [periplasm] + L-glutamate [cytosol]

75. 4-Aminobenzoate diffusion extracellular to periplasm
   4-Aminobenzoate [extracellular space] <-> 4-Aminobenzoate [periplasm]

76. 4-aminobenzoic acid transport via proton symport, periplasmatic
   4-Aminobenzoate [periplasm] + H+ [periplasm] -> 4-Aminobenzoate [cytosol] + H+ [cytosol]

77. 4-Dehydroxytempol 1-O-Glucuronide diffusion extracellular to periplasm
   4-Dehydroxytempol 1-O-Glucuronide [extracellular space] <-> 4-Dehydroxytempol 1-O-Glucuronide [periplasm]

78. Glucuronate transport in via proton symport 4-Dehydroxytempol 1-O-Glucuronide, periplasmatic
   4-Dehydroxytempol 1-O-Glucuronide [periplasm] + H+ [periplasm] -> 4-Dehydroxytempol 1-O-Glucuronide [cytosol] + H+ [cytosol]

79. beta-glucuronidase reaction product export 4-Dehydroxytempol, periplasmatic
   4-Dehydroxytempol [cytosol] -> 4-Dehydroxytempol [periplasm]

80. 4-Dehydroxytempol diffusion extracellular to periplasm
   4-Dehydroxytempol [extracellular space] <-> 4-Dehydroxytempol [periplasm]

81. 4-OH-midazolam-glucuronide diffusion extracellular to periplasm
   4-OH-midazolam-glucuronide [extracellular space] <-> 4-OH-midazolam-glucuronide [periplasm]

82. Glucuronate transport in via proton symport 4-OH-midazolam-glucuronide, periplasmatic
   4-OH-midazolam-glucuronide [periplasm] + H+ [periplasm] -> 4-OH-midazolam-glucuronide [cytosol] + H+ [cytosol]

83. beta-glucuronidase reaction product export 4-OH-midazolam, periplasmatic
   4-OH-midazolam [cytosol] -> 4-OH-midazolam [periplasm]

84. 4-OH-midazolam diffusion extracellular to periplasm
   4-OH-midazolam [extracellular space] <-> 4-OH-midazolam [periplasm]

85. 4-Hydroxydiclofenac Glucuronide diffusion extracellular to periplasm
   4-Hydroxydiclofenac Glucuronide [extracellular space] <-> 4-Hydroxydiclofenac Glucuronide [periplasm]

86. Glucuronate transport in via proton symport 4-Hydroxydiclofenac Glucuronide, periplasmatic
   4-Hydroxydiclofenac Glucuronide [periplasm] + H+ [periplasm] -> 4-Hydroxydiclofenac Glucuronide [cytosol] + H+ [cytosol]

87. beta-glucuronidase reaction product export 4-Hydroxydiclofenac, periplasmatic
   4-Hydroxydiclofenac [cytosol] -> 4-Hydroxydiclofenac [periplasm]

88. 4-Hydroxydiclofenac diffusion extracellular to periplasm
   4-Hydroxydiclofenac [extracellular space] <-> 4-Hydroxydiclofenac [periplasm]

89. 4-Hydroxybenzyl Ketoprofen Glucuronide diffusion extracellular to periplasm
   4-Hydroxybenzyl Ketoprofen Glucuronide [extracellular space] <-> 4-Hydroxybenzyl Ketoprofen Glucuronide [periplasm]

90. Glucuronate transport in via proton symport 4-Hydroxybenzyl Ketoprofen Glucuronide, periplasmatic
   4-Hydroxybenzyl Ketoprofen Glucuronide [periplasm] + H+ [periplasm] -> 4-Hydroxybenzyl Ketoprofen Glucuronide [cytosol] + H+ [cytosol]

91. beta-glucuronidase reaction product export 4-Hydroxybenzyl Ketoprofen, periplasmatic
   4-Hydroxybenzyl Ketoprofen [cytosol] -> 4-Hydroxybenzyl Ketoprofen [periplasm]

92. 4-Hydroxybenzyl Ketoprofen diffusion extracellular to periplasm
   4-Hydroxybenzyl Ketoprofen [extracellular space] <-> 4-Hydroxybenzyl Ketoprofen [periplasm]

93. 4-Hydroxy Levamisole Glucuronide diffusion extracellular to periplasm
   4-Hydroxy Levamisole Glucuronide [extracellular space] <-> 4-Hydroxy Levamisole Glucuronide [periplasm]

94. Glucuronate transport in via proton symport 4-Hydroxy Levamisole Glucuronide, periplasmatic
   4-Hydroxy Levamisole Glucuronide [periplasm] + H+ [periplasm] -> 4-Hydroxy Levamisole Glucuronide [cytosol] + H+ [cytosol]

95. beta-glucuronidase reaction product export 4-Hydroxy Levamisole (M1), periplasmatic
   4-Hydroxy Levamisole (M1) [cytosol] -> 4-Hydroxy Levamisole (M1) [periplasm]

96. 4-Hydroxy Levamisole (M1) diffusion extracellular to periplasm
   4-Hydroxy Levamisole (M1) [extracellular space] <-> 4-Hydroxy Levamisole (M1) [periplasm]

97. 4-Hydroxymethamphetamine Glucuronide diffusion extracellular to periplasm
   4-Hydroxymethamphetamine Glucuronide [extracellular space] <-> 4-Hydroxymethamphetamine Glucuronide [periplasm]

98. Glucuronate transport in via proton symport 4-Hydroxymethamphetamine Glucuronide, periplasmatic
   4-Hydroxymethamphetamine Glucuronide [periplasm] + H+ [periplasm] -> 4-Hydroxymethamphetamine Glucuronide [cytosol] + H+ [cytosol]

99. beta-glucuronidase reaction product export 4-Hydroxymethamphetamine, periplasmatic
   4-Hydroxymethamphetamine [cytosol] -> 4-Hydroxymethamphetamine [periplasm]

100. 4-Hydroxymethamphetamine diffusion extracellular to periplasm
   4-Hydroxymethamphetamine [extracellular space] <-> 4-Hydroxymethamphetamine [periplasm]

101. 4-Hydroxypropranolol Glucuronide diffusion extracellular to periplasm
   4-Hydroxypropranolol Glucuronide [extracellular space] <-> 4-Hydroxypropranolol Glucuronide [periplasm]

102. Glucuronate transport in via proton symport 4-Hydroxypropranolol Glucuronide, periplasmatic
   4-Hydroxypropranolol Glucuronide [periplasm] + H+ [periplasm] -> 4-Hydroxypropranolol Glucuronide [cytosol] + H+ [cytosol]

103. beta-glucuronidase reaction product export 4-Hydroxypropanolol, periplasmatic
   4-Hydroxypropanolol [cytosol] -> 4-Hydroxypropanolol [periplasm]

104. 4-Hydroxypropanolol diffusion extracellular to periplasm
   4-Hydroxypropanolol [extracellular space] <-> 4-Hydroxypropanolol [periplasm]

105. 4-Hydroxy Triazolam Glucuronide diffusion extracellular to periplasm
   4-Hydroxy Triazolam Glucuronide [extracellular space] <-> 4-Hydroxy Triazolam Glucuronide [periplasm]

106. Glucuronate transport in via proton symport 4-Hydroxy Triazolam Glucuronide, periplasmatic
   4-Hydroxy Triazolam Glucuronide [periplasm] + H+ [periplasm] -> 4-Hydroxy Triazolam Glucuronide [cytosol] + H+ [cytosol]

107. beta-glucuronidase reaction product export 4-Hydroxytriazolam, periplasmatic
   4-Hydroxytriazolam [cytosol] -> 4-Hydroxytriazolam [periplasm]

108. 4-Hydroxytriazolam diffusion extracellular to periplasm
   4-Hydroxytriazolam [extracellular space] <-> 4-Hydroxytriazolam [periplasm]

109. 4-Hydroxyvoriconazole Glucuronide diffusion extracellular to periplasm
   4-Hydroxyvoriconazole Glucuronide [extracellular space] <-> 4-Hydroxyvoriconazole Glucuronide [periplasm]

110. Glucuronate transport in via proton symport 4-Hydroxyvoriconazole Glucuronide, periplasmatic
   4-Hydroxyvoriconazole Glucuronide [periplasm] + H+ [periplasm] -> 4-Hydroxyvoriconazole Glucuronide [cytosol] + H+ [cytosol]

111. beta-glucuronidase reaction product export 4-Hydroxyvoriconazole, periplasmatic
   4-Hydroxyvoriconazole [cytosol] -> 4-Hydroxyvoriconazole [periplasm]

112. 4-Hydroxyvoriconazole diffusion extracellular to periplasm
   4-Hydroxyvoriconazole [extracellular space] <-> 4-Hydroxyvoriconazole [periplasm]

113. 5-aminosalicylic acid (Mesalamine) diffusion extracellular to periplasm
   5-Aminosalicylic Acid (Mesalamine) [extracellular space] <-> 5-Aminosalicylic Acid (Mesalamine) [periplasm]

114. 5-aminosalicylic acid permease, periplasmatic
   5-Aminosalicylic Acid (Mesalamine) [periplasm] <-> 5-Aminosalicylic Acid (Mesalamine) [cytosol]

115. 5-Fluorouracil diffusion extracellular to periplasm
   5-Fluorouracil [extracellular space] <-> 5-Fluorouracil [periplasm]

116. 5-Fluorouracil transport via Faciliated Diffusion, periplasmatic
   5-Fluorouracil [periplasm] <-> 5-Fluorouracil [cytosol]

117. 5-Methyltetrahydrofolate diffusion extracellular to periplasm
   5-Methyltetrahydrofolate [extracellular space] <-> 5-Methyltetrahydrofolate [periplasm]

118. 5-hydroxy-fluvastatin-glucuronide diffusion extracellular to periplasm
   5-hydroxy-fluvastatin-glucuronide [extracellular space] <-> 5-hydroxy-fluvastatin-glucuronide [periplasm]

119. Glucuronate transport in via proton symport 5-hydroxy-fluvastatin-glucuronide, periplasmatic
   5-hydroxy-fluvastatin-glucuronide [periplasm] + H+ [periplasm] -> 5-hydroxy-fluvastatin-glucuronide [cytosol] + H+ [cytosol]

120. beta-glucuronidase reaction product export 5-hydroxy-fluvastatin, periplasmatic
   5-hydroxy-fluvastatin [cytosol] -> 5-hydroxy-fluvastatin [periplasm]

121. 5-hydroxy-fluvastatin diffusion extracellular to periplasm
   5-hydroxy-fluvastatin [extracellular space] <-> 5-hydroxy-fluvastatin [periplasm]

122. 5-Hydroxy-Sulfapyridine-O-Glucuronide diffusion extracellular to periplasm
   5-Hydroxy-Sulfapyridine-O-Glucuronide [extracellular space] <-> 5-Hydroxy-Sulfapyridine-O-Glucuronide [periplasm]

123. Glucuronate transport in via proton symport 5-Hydroxy-Sulfapyridine-O-Glucuronide, periplasmatic
   5-Hydroxy-Sulfapyridine-O-Glucuronide [periplasm] + H+ [periplasm] -> 5-Hydroxy-Sulfapyridine-O-Glucuronide [cytosol] + H+ [cytosol]

124. beta-glucuronidase reaction product export 5-Hydroxy-Sulfapyridine, periplasmatic
   5-Hydroxy-Sulfapyridine [cytosol] -> 5-Hydroxy-Sulfapyridine [periplasm]

125. 5-Hydroxy-Sulfapyridine diffusion extracellular to periplasm
   5-Hydroxy-Sulfapyridine [extracellular space] <-> 5-Hydroxy-Sulfapyridine [periplasm]

126. 6-beta-OH-gliclazide-glucuronide diffusion extracellular to periplasm
   6-beta-OH-gliclazide-glucuronide [extracellular space] <-> 6-beta-OH-gliclazide-glucuronide [periplasm]

127. Glucuronate transport in via proton symport 6-beta-OH-gliclazide-glucuronide, periplasmatic
   6-beta-OH-gliclazide-glucuronide [periplasm] + H+ [periplasm] -> 6-beta-OH-gliclazide-glucuronide [cytosol] + H+ [cytosol]

128. beta-glucuronidase reaction product export 6-beta-OH-gliclazide, periplasmatic
   6-beta-OH-gliclazide [cytosol] -> 6-beta-OH-gliclazide [periplasm]

129. 6-beta-OH-gliclazide diffusion extracellular to periplasm
   6-beta-OH-gliclazide [extracellular space] <-> 6-beta-OH-gliclazide [periplasm]

130. 6-hydroxy-fluvastatin-glucuronide diffusion extracellular to periplasm
   6-hydroxy-fluvastatin-glucuronide [extracellular space] <-> 6-hydroxy-fluvastatin-glucuronide [periplasm]

131. Glucuronate transport in via proton symport 6-hydroxy-fluvastatin-glucuronide, periplasmatic
   6-hydroxy-fluvastatin-glucuronide [periplasm] + H+ [periplasm] -> 6-hydroxy-fluvastatin-glucuronide [cytosol] + H+ [cytosol]

132. beta-glucuronidase reaction product export 6-hydroxy-fluvastatin, periplasmatic
   6-hydroxy-fluvastatin [cytosol] -> 6-hydroxy-fluvastatin [periplasm]

133. 6-hydroxy-fluvastatin diffusion extracellular to periplasm
   6-hydroxy-fluvastatin [extracellular space] <-> 6-hydroxy-fluvastatin [periplasm]

134. 7-Aminoclonazepam diffusion extracellular to periplasm
   7-Aminoclonazepam [extracellular space] <-> 7-Aminoclonazepam [periplasm]

135. 7-beta-OH-gliclazide-glucuronide diffusion extracellular to periplasm
   7-beta-OH-gliclazide-glucuronide [extracellular space] <-> 7-beta-OH-gliclazide-glucuronide [periplasm]

136. Glucuronate transport in via proton symport (in),7-beta-OH-gliclazide-glucuronide, periplasmatic
   7-beta-OH-gliclazide-glucuronide [periplasm] + H+ [periplasm] -> 7-beta-OH-gliclazide-glucuronide [cytosol] + H+ [cytosol]

137. beta-glucuronidase reaction product export,7-beta-OH-gliclazide, periplasmatic
   7-beta-OH-gliclazide [cytosol] -> 7-beta-OH-gliclazide [periplasm]

138. 7-beta-OH-gliclazide diffusion extracellular to periplasm
   7-beta-OH-gliclazide [extracellular space] <-> 7-beta-OH-gliclazide [periplasm]

139. 7-Dehydrochenodeoxycholate diffusion extracellular to periplasm
   7-Dehydrochenodeoxycholate [extracellular space] <-> 7-Dehydrochenodeoxycholate [periplasm]

140. 3alpha,12alpha-Dihydroxy-7-oxo-5beta-cholanate diffusion extracellular to periplasm
   3alpha,12alpha-Dihydroxy-7-oxo-5beta-cholanate [extracellular space] <-> 3alpha,12alpha-Dihydroxy-7-oxo-5beta-cholanate [periplasm]

141. Bile acid transport, 7-Dehydrocholate, periplasmatic
   3alpha,12alpha-Dihydroxy-7-oxo-5beta-cholanate [periplasm] + H+ [periplasm] <-> 3alpha,12alpha-Dihydroxy-7-oxo-5beta-cholanate [cytosol] + H+ [cytosol]

142. 7-hydroxy-Efavirenz Glucuronide diffusion extracellular to periplasm
   7-hydroxy-Efavirenz Glucuronide [extracellular space] <-> 7-hydroxy-Efavirenz Glucuronide [periplasm]

143. Glucuronate transport in via proton symport 7-hydroxy-Efavirenz Glucuronide, periplasmatic
   7-hydroxy-Efavirenz Glucuronide [periplasm] + H+ [periplasm] -> 7-hydroxy-Efavirenz Glucuronide [cytosol] + H+ [cytosol]

144. beta-glucuronidase reaction product export 7-hydroxy-Efavirenz, periplasmatic
   7-hydroxy-Efavirenz [cytosol] -> 7-hydroxy-Efavirenz [periplasm]

145. 7-hydroxy-Efavirenz diffusion extracellular to periplasm
   7-hydroxy-Efavirenz [extracellular space] <-> 7-hydroxy-Efavirenz [periplasm]

146. 8,14-Dihydroxyefavirenz Glucuronide diffusion extracellular to periplasm
   8,14-Dihydroxyefavirenz Glucuronide [extracellular space] <-> 8,14-Dihydroxyefavirenz Glucuronide [periplasm]

147. Glucuronate transport in via proton symport 8 14-Dihydroxyefavirenz Glucuronide, periplasmatic
   8,14-Dihydroxyefavirenz Glucuronide [periplasm] + H+ [periplasm] -> 8,14-Dihydroxyefavirenz Glucuronide [cytosol] + H+ [cytosol]

148. beta-glucuronidase reaction product export 8 14-Dihydroxyefavirenz, periplasmatic
   8,14-Dihydroxyefavirenz [cytosol] -> 8,14-Dihydroxyefavirenz [periplasm]

149. 8,14-Dihydroxyefavirenz diffusion extracellular to periplasm
   8,14-Dihydroxyefavirenz [extracellular space] <-> 8,14-Dihydroxyefavirenz [periplasm]

150. 8-hydroxy-Efavirenz Glucuronide diffusion extracellular to periplasm
   8-hydroxy-Efavirenz Glucuronide [extracellular space] <-> 8-hydroxy-Efavirenz Glucuronide [periplasm]

151. Glucuronate transport in via proton symport 8-hydroxy-Efavirenz Glucuronide, periplasmatic
   8-hydroxy-Efavirenz Glucuronide [periplasm] + H+ [periplasm] -> 8-hydroxy-Efavirenz Glucuronide [cytosol] + H+ [cytosol]

152. beta-glucuronidase reaction product export 8-hydroxy-Efavirenz, periplasmatic
   8-hydroxy-Efavirenz [cytosol] -> 8-hydroxy-Efavirenz [periplasm]

153. 8-hydroxy-Efavirenz diffusion extracellular to periplasm
   8-hydroxy-Efavirenz [extracellular space] <-> 8-hydroxy-Efavirenz [periplasm]

154. N-Acetyl-5-Aminosalicylic Acid permease, periplasmatic
   N-Acetyl-5-Aminosalicylic Acid [cytosol] <-> N-Acetyl-5-Aminosalicylic Acid [periplasm]

155. N-Acetyl-5-Aminosalicylic Acid diffusion extracellular to periplasm
   N-Acetyl-5-Aminosalicylic Acid [extracellular space] <-> N-Acetyl-5-Aminosalicylic Acid [periplasm]

156. acetoacetate diffusion extracellular to periplasm
   Acetoacetate [extracellular space] <-> Acetoacetate [periplasm]

157. Acetoacetate Transport via Proton Symport, periplasmatic
   Acetoacetate [periplasm] + H+ [periplasm] <-> Acetoacetate [cytosol] + H+ [cytosol]

158. acetaldehyde diffusion extracellular to periplasm
   Acetaldehyde [extracellular space] <-> Acetaldehyde [periplasm]

159. Acetaldehyde Reversible Transport, periplasmatic
   Acetaldehyde [periplasm] <-> Acetaldehyde [cytosol]

160. N-acetyl-D-glucosamine diffusion extracellular to periplasm
   N-acetyl-D-glucosamine [extracellular space] <-> N-acetyl-D-glucosamine [periplasm]

161. N-Acetyl-D-glucosamine transport via PEP:Pyr PTS, periplasmatic
   N-acetyl-D-glucosamine [periplasm] + Phosphoenolpyruvate [cytosol] -> N-acetyl-D-glucosamine 6-phosphate(2-) [cytosol] + Pyruvate [cytosol]

162. N-Acetylisoniazid permease, periplasmatic
   N-Acetylisoniazid [cytosol] <-> N-Acetylisoniazid [periplasm]

163. N-Acetylisoniazid diffusion extracellular to periplasm
   N-Acetylisoniazid [extracellular space] <-> N-Acetylisoniazid [periplasm]

164. Acetaminophen glucuronide diffusion extracellular to periplasm
   Acetaminophen glucuronide [extracellular space] <-> Acetaminophen glucuronide [periplasm]

165. Glucuronate transport in via proton symport Acetaminophen glucuronide, periplasmatic
   Acetaminophen glucuronide [periplasm] + H+ [periplasm] -> Acetaminophen glucuronide [cytosol] + H+ [cytosol]

166. Acetaminophen Glucuronide diffusion extracellular to periplasm
   Acetaminophen Glucuronide [extracellular space] <-> Acetaminophen Glucuronide [periplasm]

167. Glucuronate transport in via proton symport Acetaminophen Glucuronide, periplasmatic
   Acetaminophen Glucuronide [periplasm] + H+ [periplasm] -> Acetaminophen Glucuronide [cytosol] + H+ [cytosol]

168. beta-glucuronidase reaction product export Acetaminophen, periplasmatic
   acetaminophen/ paracetamol [cytosol] -> acetaminophen/ paracetamol [periplasm]

169. acetaminophen/ paracetamol diffusion extracellular to periplasm
   acetaminophen/ paracetamol [extracellular space] <-> acetaminophen/ paracetamol [periplasm]

170. Acetyl 4-Aminobenzoylglycine Glucuronide diffusion extracellular to periplasm
   Acetyl 4-Aminobenzoylglycine Glucuronide [extracellular space] <-> Acetyl 4-Aminobenzoylglycine Glucuronide [periplasm]

171. Glucuronate transport in via proton symport Acetyl 4-Aminobenzoylglycine Glucuronide, periplasmatic
   Acetyl 4-Aminobenzoylglycine Glucuronide [periplasm] + H+ [periplasm] -> Acetyl 4-Aminobenzoylglycine Glucuronide [cytosol] + H+ [cytosol]

172. beta-glucuronidase reaction product export Acetyl 4-Aminobenzoylglycine, periplasmatic
   Acetyl 4-Aminobenzoylglycine [cytosol] -> Acetyl 4-Aminobenzoylglycine [periplasm]

173. Acetyl 4-Aminobenzoylglycine diffusion extracellular to periplasm
   Acetyl 4-Aminobenzoylglycine [extracellular space] <-> Acetyl 4-Aminobenzoylglycine [periplasm]

174. acetate diffusion extracellular to periplasm
   Acetate [extracellular space] <-> Acetate [periplasm]

175. acetate transporter, periplasmatic
   Acetate [periplasm] <-> Acetate [cytosol]

176. Adenosine diffusion extracellular to periplasm
   Adenosine [extracellular space] <-> Adenosine [periplasm]

177. Adenosine Transport Cnt3, periplasmatic
   Adenosine [periplasm] + H+ [periplasm] <-> Adenosine [cytosol] + H+ [cytosol]

178. Adenosylcobalamin diffusion extracellular to periplasm
   Adenosylcobalamin [extracellular space] <-> Adenosylcobalamin [periplasm]

179. Adenosylcobalamin transport via ABC system, periplasmatic
   Adenosylcobalamin [periplasm] + ATP [cytosol] + H2O [cytosol] -> Adenosylcobalamin [cytosol] + ADP [cytosol] + H+ [cytosol] + phosphate [cytosol]

180. Release of B12 by SIMPle Diffusion, periplasmatic
   Adenosylcobalamin [cytosol] -> Adenosylcobalamin [periplasm]

181. 2-Oxoglutarate diffusion extracellular to periplasm
   2-Oxoglutarate [extracellular space] <-> 2-Oxoglutarate [periplasm]

182. 2-oxoglutarate reversible transport via symport, periplasmatic
   2-Oxoglutarate [periplasm] + H+ [periplasm] <-> 2-Oxoglutarate [cytosol] + H+ [cytosol]

183. L-alanyl-L-aspartate diffusion extracellular to periplasm
   L-alanyl-L-aspartate [extracellular space] <-> L-alanyl-L-aspartate [periplasm]

184. L-alanyl-L-aspartate transport via ABC system, periplasmatic
   L-alanyl-L-aspartate [periplasm] + ATP [cytosol] + H2O [cytosol] -> ADP [cytosol] + L-alanyl-L-aspartate [cytosol] + H+ [cytosol] + phosphate [cytosol]

185. L-alanyl-L-glutamine diffusion extracellular to periplasm
   L-alanyl-L-glutamine [extracellular space] <-> L-alanyl-L-glutamine [periplasm]

186. L-alanyl-L-glutamine transport via ABC system, periplasmatic
   L-alanyl-L-glutamine [periplasm] + ATP [cytosol] + H2O [cytosol] -> ADP [cytosol] + L-alanyl-L-glutamine [cytosol] + H+ [cytosol] + phosphate [cytosol]

187. L-alanyl-L-glutamate diffusion extracellular to periplasm
   L-alanyl-L-glutamate [extracellular space] <-> L-alanyl-L-glutamate [periplasm]

188. L-alanyl-L-glutamate transport via ABC system, periplasmatic
   L-alanyl-L-glutamate [periplasm] + ATP [cytosol] + H2O [cytosol] -> ADP [cytosol] + L-alanyl-L-glutamate [cytosol] + H+ [cytosol] + phosphate [cytosol]

189. L-alanylglycine diffusion extracellular to periplasm
   L-alanylglycine [extracellular space] <-> L-alanylglycine [periplasm]

190. L-alanylglycine transport via ABC system, periplasmatic
   L-alanylglycine [periplasm] + ATP [cytosol] + H2O [cytosol] -> ADP [cytosol] + L-alanylglycine [cytosol] + H+ [cytosol] + phosphate [cytosol]

191. L-alanyl-L-histidine diffusion extracellular to periplasm
   L-alanyl-L-histidine [extracellular space] <-> L-alanyl-L-histidine [periplasm]

192. L-alanyl-L-histidine transport via ABC system, periplasmatic
   L-alanyl-L-histidine [periplasm] + ATP [cytosol] + H2O [cytosol] -> ADP [cytosol] + L-alanyl-L-histidine [cytosol] + H+ [cytosol] + phosphate [cytosol]

193. L-alanyl-L-leucine diffusion extracellular to periplasm
   L-alanyl-L-leucine [extracellular space] <-> L-alanyl-L-leucine [periplasm]

194. L-alanyl-L-leucine transport via ABC system, periplasmatic
   L-alanyl-L-leucine [periplasm] + ATP [cytosol] + H2O [cytosol] -> ADP [cytosol] + L-alanyl-L-leucine [cytosol] + H+ [cytosol] + phosphate [cytosol]

195. L-alanyl-L-threonine diffusion extracellular to periplasm
   L-alanyl-L-threonine [extracellular space] <-> L-alanyl-L-threonine [periplasm]

196. L-alanyl-L-threonine transport via ABC system, periplasmatic
   L-alanyl-L-threonine [periplasm] + ATP [cytosol] + H2O [cytosol] -> ADP [cytosol] + L-alanyl-L-threonine [cytosol] + H+ [cytosol] + phosphate [cytosol]

197. D-alanine diffusion extracellular to periplasm
   D-alanine [extracellular space] <-> D-alanine [periplasm]

198. D-Alanine Transport via Proton Symport, periplasmatic
   D-alanine [periplasm] + H+ [periplasm] <-> D-alanine [cytosol] + H+ [cytosol]

199. L-alanine diffusion extracellular to periplasm
   L-alanine [extracellular space] <-> L-alanine [periplasm]

200. Transport of Alanine via Pat4, periplasmatic
   L-alanine [periplasm] <-> L-alanine [cytosol]

201. L-alanine transport in via proton symport, periplasmatic
   L-alanine [periplasm] + H+ [periplasm] -> L-alanine [cytosol] + H+ [cytosol]

202. Allantoin diffusion extracellular to periplasm
   Allantoin [extracellular space] <-> Allantoin [periplasm]

203. Allatoin transport in via proton symport, periplasmatic
   Allantoin [periplasm] + H+ [periplasm] <-> Allantoin [cytosol] + H+ [cytosol]

204. 4-Hydroxyalprazolam Glucuronide diffusion extracellular to periplasm
   4-Hydroxyalprazolam Glucuronide [extracellular space] <-> 4-Hydroxyalprazolam Glucuronide [periplasm]

205. Glucuronate transport in via proton symport 4-Hydroxyalprazolam Glucuronide, periplasmatic
   4-Hydroxyalprazolam Glucuronide [periplasm] + H+ [periplasm] -> 4-Hydroxyalprazolam Glucuronide [cytosol] + H+ [cytosol]

206. beta-glucuronidase reaction product export 4-Hydroxyalprazolam, periplasmatic
   4-Hydroxyalprazolam [cytosol] -> 4-Hydroxyalprazolam [periplasm]

207. 4-Hydroxyalprazolam diffusion extracellular to periplasm
   4-Hydroxyalprazolam [extracellular space] <-> 4-Hydroxyalprazolam [periplasm]

208. Alpha-Hydroxyalprazolam Glucuronide diffusion extracellular to periplasm
   Alpha-Hydroxyalprazolam Glucuronide [extracellular space] <-> Alpha-Hydroxyalprazolam Glucuronide [periplasm]

209. Glucuronate transport in via proton symport Alpha-Hydroxyalprazolam Glucuronide, periplasmatic
   Alpha-Hydroxyalprazolam Glucuronide [periplasm] + H+ [periplasm] -> Alpha-Hydroxyalprazolam Glucuronide [cytosol] + H+ [cytosol]

210. beta-glucuronidase reaction product export Alpha-Hydroxyalprazolam, periplasmatic
   Alpha-Hydroxyalprazolam [cytosol] -> Alpha-Hydroxyalprazolam [periplasm]

211. Alpha-Hydroxyalprazolam diffusion extracellular to periplasm
   Alpha-Hydroxyalprazolam [extracellular space] <-> Alpha-Hydroxyalprazolam [periplasm]

212. Desmethylalfentanil Glucuronide (AM14 Glucuronide) diffusion extracellular to periplasm
   Desmethylalfentanil Glucuronide (AM14 Glucuronide) [extracellular space] <-> Desmethylalfentanil Glucuronide (AM14 Glucuronide) [periplasm]

213. Glucuronate transport in via proton symport Desmethylalfentanil Glucuronide (AM14 Glucuronide), periplasmatic
   Desmethylalfentanil Glucuronide (AM14 Glucuronide) [periplasm] + H+ [periplasm] -> Desmethylalfentanil Glucuronide (AM14 Glucuronide) [cytosol] + H+ [cytosol]

214. beta-glucuronidase reaction product export Desmethylalfentanil (AM14), periplasmatic
   Desmethylalfentanil (AM14) [cytosol] -> Desmethylalfentanil (AM14) [periplasm]

Subsystem: Transport, periplasmatic